KBase model GCF_000011705.1: Valine, leucine and isoleucine biosynthesis
Organism: Burkholderia mallei ATCC 23344
9 reactions and 8 genes.
The model file names no subsystems; reactions are grouped by the subsystem or pathway that their identifiers have in BiGG, VMH, KEGG or MetaCyc, so a group may be only a fragment of its pathway.

- 2-Aceto-2-hydroxybutanoate <-> (R)-3-Hydroxy-3-methyl-2-oxopentanoate in the cytosol. (S)-2-Aceto-2-hydroxybutanoate:NADP+ oxidoreductase (isomerizing) (EC 1.1.1.86, 5.4.99.3), encoded by BMA1846 and BMAA1453. KEGG R05069.
- NADP + 2,3-Dihydroxy-3-methylvalerate <-> NADPH + H+ + (R)-3-Hydroxy-3-methyl-2-oxopentanoate in the cytosol. (R)-2,3-Dihydroxy-3-methylpentanoate:NADP+ oxidoreductase (isomerizing) (EC 1.1.1.86), encoded by BMA1846 and BMAA1453. KEGG R05068.
- Pyruvate + L-Valine <-> L-Alanine + 3-Methyl-2-oxobutanoate in the cytosol. L-Valine:pyruvate aminotransferase (EC 2.6.1.66), encoded by BMA2148. KEGG R01215.
- H2O + Acetyl-CoA + 3-Methyl-2-oxobutanoate -> CoA + H+ + 2-Isopropylmalate in the cytosol. acetyl-CoA:3-methyl-2-oxobutanoate C-acetyltransferase (thioester-hydrolysing, carboxymethyl-forming) (EC 2.3.3.13, 4.1.3.12), encoded by BMA3135. KEGG R01213.
- 2-Isopropylmalate <-> H2O + 2-Isopropylmaleate in the cytosol. 2-Isopropylmalate hydro-lyase (EC 4.2.1.33), encoded by BMAA1727 or BMAA1729 or (BMAA1727 and BMAA1729). KEGG R03968.
- 3-Isopropylmalate <-> H2O + 2-Isopropylmaleate in the cytosol. 3-Isopropylmalate hydro-lyase (EC 4.2.1.33), encoded by BMAA1727 or BMAA1729 or (BMAA1727 and BMAA1729). KEGG R04001.
- NAD + 3-Isopropylmalate <-> NADH + H+ + 2-isopropyl-3-oxosuccinate in the cytosol. 3-Isopropylmalate:NAD+ oxidoreductase (EC 1.1.1.85), encoded by BMAA1726. KEGG R04426.
- 2,3-Dihydroxy-3-methylvalerate -> H2O + 3MOP in the cytosol. (R)-2,3-Dihydroxy-3-methylpentanoate hydro-lyase (EC 4.2.1.9), encoded by BMA0677. KEGG R05070.
- NADP + 2,3-Dihydroxy-isovalerate <-> NADPH + H+ + 2-Oxo-3-hydroxyisovalerate in the cytosol. (R)-2,3-Dihydroxy-3-methylbutanoate:NADP+ oxidoreductase (isomerizing) (EC 1.1.1.86), encoded by BMA1846 and BMAA1453. KEGG R04440.

Genes: BMA3135, BMA1846, BMAA1453, BMA2148, BMAA1727, BMAA1729, BMAA1726, BMA0677